Cardiolipin Biosynthesis CL(18:1(9Z)/16:1(9Z)/22:6(4Z,7Z,10Z,13Z,16Z,19Z)/18:1(9Z)) (SMP0070847, PW071863)

Organism: Mus musculus
Category: Metabolic
Propagated by homology from PW029828

Summary
Cardiolipin (CL) is an important component of the inner mitochondrial membrane where it constitutes about 20% of the total lipid composition. It is essential for the optimal function of numerous enzymes that are involved in mitochondrial energy metabolism (Wikipedia). Cardiolipin biosynthesis occurs mainly in the mitochondria, but there also exists an alternative synthesis route for CDP-diacylglycerol that takes place in the endoplasmic reticulum. This second route may supplement this pathway. All membrane-localized enzymes are coloured dark green in the image. First, dihydroxyacetone phosphate (or glycerone phosphate) from glycolysis is used by the cytosolic enzyme glycerol-3-phosphate dehydrogenase [NAD(+)] to synthesize sn-glycerol 3-phosphate. Second, the mitochondrial outer membrane enzyme glycerol-3-phosphate acyltransferase esterifies an acyl-group to the sn-1 position of sn-glycerol 3-phosphate to form 1-acyl-sn-glycerol 3-phosphate (lysophosphatidic acid or LPA). Third, the enzyme 1-acyl-sn-glycerol-3-phosphate acyltransferase converts LPA into phosphatidic acid (PA or 1,2-diacyl-sn-glycerol 3-phosphate) by esterifying an acyl-group to the sn-2 position of the glycerol backbone. PA is then transferred to the inner mitochondrial membrane to continue cardiolipin synthesis. Fourth, magnesium-dependent phosphatidate cytidylyltransferase catalyzes the conversion of PA into CDP-diacylglycerol. Fifth, CDP-diacylglycerol--glycerol-3-phosphate 3-phosphatidyltransferase synthesizes phosphatidylglycerophosphate (PGP). Sixth, phosphatidylglycerophosphatase and protein-tyrosine phosphatase dephosphorylates PGP to form phosphatidylglycerol (PG). Last, cardiolipin synthase catalyzes the synthesis of cardiolipin by transferring a phosphatidyl group from a second CDP-diacylglycerol to PG. It requires a divalent metal cation cofactor.

Proteins
Glycerol-3-phosphate acyltransferase 1, mitochondrial (Gpam, Q61586); Phosphatidylglycerophosphatase and protein-tyrosine phosphatase 1 (Ptpmt1, Q66GT5); CDP-diacylglycerol--glycerol-3-phosphate 3-phosphatidyltransferase, mitochondrial (Pgs1, Q8BHF7); Phosphatidate cytidylyltransferase 2 (Cds2, Q99L43); 1-acyl-sn-glycerol-3-phosphate acyltransferase epsilon (Agpat5, Q9D1E8); Cardiolipin synthase (CMP-forming) (Crls1, Q80ZM8); Glycerol-3-phosphate dehydrogenase [NAD(+)], cytoplasmic (Gpd1, P13707)

Metabolites
CDP-DG(18:1(9Z)/16:1(9Z)); CDP-DG(22:6(4Z,7Z,10Z,13Z,16Z,19Z)/18:1(9Z)); CL(18:1(9Z)/16:1(9Z)/22:6(4Z,7Z,10Z,13Z,16Z,19Z)/18:1(9Z)); Coenzyme A; Cytidine monophosphate; Cytidine triphosphate; Dihydroxyacetone phosphate; Glycerol 3-phosphate; Hydrogen Ion; LPA(18:1(9Z)/0:0); NAD; NADH; Oleoyl-CoA; PA(18:1(9Z)/16:1(9Z)); PG(18:1(9Z)/16:1(9Z)); PGP(18:1(9Z)/16:1(9Z)); Palmitoleyl-CoA; Phosphate; Pyrophosphate; Water

Steps
1. NADH + Dihydroxyacetone phosphate + Hydrogen Ion => NAD + Glycerol 3-phosphate; catalysed by Glycerol-3-phosphate dehydrogenase [NAD(+)], cytoplasmic (Gpd1)
2. Oleoyl-CoA + Glycerol 3-phosphate => Coenzyme A + LPA(18:1(9Z)/0:0); catalysed by Glycerol-3-phosphate acyltransferase 1, mitochondrial (Gpam)
3. LPA(18:1(9Z)/0:0) + Palmitoleyl-CoA => Coenzyme A + PA(18:1(9Z)/16:1(9Z)); catalysed by 1-acyl-sn-glycerol-3-phosphate acyltransferase epsilon (Agpat5)
4. Transport: PA(18:1(9Z)/16:1(9Z)) [Mitochondrial Outer Membrane] => PA(18:1(9Z)/16:1(9Z)) [Mitochondrial Inner Membrane]
5. PA(18:1(9Z)/16:1(9Z)) + Cytidine triphosphate => CDP-DG(18:1(9Z)/16:1(9Z)) + Pyrophosphate; catalysed by Phosphatidate cytidylyltransferase 2 (Cds2); EC 2.7.7.41
6. CDP-DG(18:1(9Z)/16:1(9Z)) + Glycerol 3-phosphate => Cytidine monophosphate + PGP(18:1(9Z)/16:1(9Z)); catalysed by CDP-diacylglycerol--glycerol-3-phosphate 3-phosphatidyltransferase, mitochondrial (Pgs1); EC 2.7.8.5
7. PGP(18:1(9Z)/16:1(9Z)) + Water => PG(18:1(9Z)/16:1(9Z)) + Phosphate; catalysed by Phosphatidylglycerophosphatase and protein-tyrosine phosphatase 1 (Ptpmt1)
8. CDP-DG(22:6(4Z,7Z,10Z,13Z,16Z,19Z)/18:1(9Z)) + PG(18:1(9Z)/16:1(9Z)) => Cytidine monophosphate + CL(18:1(9Z)/16:1(9Z)/22:6(4Z,7Z,10Z,13Z,16Z,19Z)/18:1(9Z)); catalysed by Cardiolipin synthase (CMP-forming) (Crls1)

Linked pathways
Glycolysis via Dihydroxyacetone phosphate

References
PMID 22409430